AGORA2 Stenotrophomonas maltophilia R551 3: Benzoate degradation
Organism: Stenotrophomonas maltophilia R551 3
3 reactions and 4 genes.

- 2-Hydroxymuconate <=> 4-Oxalocrotonate in the cytosol. 4-oxalocrotonate tautomerase (EC 5.3.2.6), encoded by WP_012510224.1 or SMAL_RS04555.
- cis-1,2-dihydroxycyclohexa-3,5-diene-1-carboxylate + NAD+ => Catechol + CO2 + H+ + NADH in the cytosol. 1,2-dihydrodihydroxybenzoate dehydrogenase (EC 1.3.1.25), encoded by WP_012511303.1.
- 2-Carboxy-2,5-dihydro-5-oxofuran-2-acetate + H+ => 5-Oxo-4,5-dihydrofuran-2-acetate + CO2 in the cytosol. 4-carboxymuconolactone decarboxylase (EC 4.1.1.44), encoded by WP_012512312.1.

Genes: WP_012510224.1, SMAL_RS04555, WP_012511303.1, WP_012512312.1